Path2Models BMID000000142206: Ubiquinone and other terpenoid-quinone biosynthesis
Organism: Bacillus thuringiensis HD-789
18 reactions and 17 genes.
The model assigns no subsystems; reactions are grouped by the KEGG pathway of their KEGG reaction, so a group may be only a fragment of its pathway. Arrows are two-way because the pipeline did not curate directions.

reaction | equation | compartment | EC | gene rule | PMID
4-(2-carboxyphenyl)-4-oxobutanoyl-CoA dehydratase (cyclizing) | H2O + 1,4-dihydroxy-2-naphthoyl-CoA(4-) <=> H(+) + 4-(2'-carboxyphenyl)-4-oxobutyryl-CoA | intracellular | 4.1.3.36 | BTF1_22895 | -
O-Succinylbenzoate:CoA ligase (AMP-forming) | diphosphate(3-) + AMP + 4-(2'-carboxyphenyl)-4-oxobutyryl-CoA <=> CoA + 2-succinatobenzoate + ATP | intracellular | 6.2.1.26 | BTF1_22890 | -
(1R,6R)-6-hydroxy-2-succinylcyclohexa-2,4-diene-1-carboxylate hydrolyase (2-succinylbenzoate-forming) | 2-succinatobenzoate + H2O <=> (1R,6R)-2-(3-carboxylatopropanoyl)-6-hydroxycyclohexa-2,4-diene-1-carboxylate | intracellular | 4.2.1.113 | BTF1_22885 | -
2-succinyl-6-hydroxy-2,4-cyclohexadiene-1-carboxylate synthase | (1R,6R)-2-(3-carboxylatopropanoyl)-6-hydroxycyclohexa-2,4-diene-1-carboxylate + pyruvate <=> 2-succinyl-5-enolpyruvyl-6-hydroxy-3-cyclohexene-1-carboxylate | intracellular | 4.2.99.20 | BTF1_22900 | -
2-succinyl-5-enolpyruvyl-6-hydroxy-3-cyclohexene-1-carboxylate synthase | H(+) + 2-oxoglutarate + isochorismate(2-) <=> CO(2) + 2-succinyl-5-enolpyruvyl-6-hydroxy-3-cyclohexene-1-carboxylate | intracellular | 2.2.1.9 | BTF1_22905 | -
4-Hydroxyphenylpyruvate:oxygen oxidoreductase (hydroxylating,decarboxylating) | CO(2) + homogentisate <=> 3-(4-hydroxyphenyl)pyruvate + dioxygen | intracellular | 1.13.11.27 | BTF1_27140 | -
L-tyrosine:2-oxoglutarate aminotransferase | 2-oxoglutarate + L-tyrosine zwitterion <=> 3-(4-hydroxyphenyl)pyruvate + L-glutamate | intracellular | 2.6.1.1, 2.6.1.5, 2.6.1.57, 2.6.1.9 | BTF1_05430 or BTF1_05295 or BTF1_12250 | -
2-polyprenylphenol,NADPH:oxygen oxidoreductase (6-hydroxylating) | H2O + NADP(+) + 2-Polyprenyl-6-hydroxyphenol <=> H(+) + dioxygen + 2-Polyprenylphenol + NADPH | intracellular | - | BTF1_08045 | -
R04987 | 3-(all-trans-octaprenyl)benzene-1,2-diol + H2O + NADP(+) <=> H(+) + 2-octaprenylphenol + dioxygen + NADPH | intracellular | 1.14.13.- | BTF1_08045 | -
all-trans-polyprenyl diphosphate:1,4-dihydroxy-2-naphthoate polyprenyltransferase | 1,4-dihydroxy-2-naphthoate + all-trans-Octaprenyl diphosphate <=> diphosphate(3-) + CO(2) + 2-Demethylmenaquinone | intracellular | 2.5.1.74 | BTF1_13270 or BTF1_22915 | -
S-adenosyl-L-methione:demethylmenaquinone methyltransferase | H(+) + S-adenosyl-L-homocysteine + Menaquinone <=> S-adenosyl-L-methionine + 2-Demethylmenaquinone | intracellular | 2.1.1.163 | BTF1_05270 | -
R06859 | H(+) + Phylloquinone + S-adenosyl-L-homocysteine <=> S-adenosyl-L-methionine + demethylphylloquinone | intracellular | 2.1.1.163 | BTF1_05270 | -
R06858 | 1,4-dihydroxy-2-naphthoate + Phytyl diphosphate <=> diphosphate(3-) + CO(2) + demethylphylloquinone | intracellular | 2.5.1.- | BTF1_13270 or BTF1_22915 | -
R08774 | S-adenosyl-L-homocysteine + 2-Polyprenyl-3-methyl-6-methoxy-1,4-benzoquinone <=> S-adenosyl-L-methionine + 2-Polyprenyl-6-methoxy-1,4-benzoquinone | intracellular | 2.1.1.201 | BTF1_05270 | -
methyltransferase | H(+) + S-adenosyl-L-homocysteine + 2-Octaprenyl-3-methyl-6-methoxy-1,4-benzoquinone <=> S-adenosyl-L-methionine + 6-methoxy-2-octaprenyl-1,4-benzoquinone | intracellular | 2.1.1.163, 2.1.1.201 | BTF1_05270 | -
chorismate hydroxymutase | chorismate(2-) <=> isochorismate(2-) | intracellular | 5.4.4.2, 5.4.99.6 | BTF1_09030 or BTF1_22910 | -
NADH:menaquinone oxidoreductase | H(+) + NADH(2-) + Menaquinone <=> NAD(+) + Menaquinol | intracellular | 1.6.5.2 | BTF1_13915 or BTF1_23345 | -
NADH:phylloquinone oxidoreductase | H(+) + NADH(2-) + Phylloquinone <=> phyllohydroquinone + NAD(+) | intracellular | 1.6.5.2 | BTF1_13915 or BTF1_23345 | -